One subsystem of Thermotoga maritima MSB8 (gregmedlock/community_modeling), a genome-scale metabolic model of Thermotoga maritima MSB8: 3 reactions and 6 genes.

reaction | equation | compartment | EC | gene rule | PMID
Aspartate transaminase | 2-Oxoglutarate + L-Aspartate <-> L-Glutamate + Oxaloacetate | cytosol | 2.6.1.1 | TM1698 or TM1255 | -
Glutamine synthetase | ATP + L-Glutamate + Ammonium -> ADP + L-Glutamine + H+ + Phosphate | cytosol | 6.3.1.2 | TM0943 | -
Glutamate synthase (NADPH) | 2-Oxoglutarate + L-Glutamine + H+ + NADPH -> 2 L-Glutamate + NADP+ | cytosol | 1.4.1.13 | TM0397 and (TM1217 or TM1640) | -

Genes: TM1698, TM1255, TM0943, TM0397, TM1217, TM1640

Subsystem: Glutamate Metabolism